Path2Models BMID000000140661: Starch and sucrose metabolism
Organism: Acinetobacter baumannii (strain SDF)
8 reactions and 12 genes.
The model assigns no subsystems; reactions are grouped by the KEGG pathway of their KEGG reaction, so a group may be only a fragment of its pathway. Arrows are two-way because the pipeline did not curate directions.

reaction | equation | compartment | EC | gene rule | PMID
alpha-D-Glucose 6-phosphate ketol-isomerase | beta-D-fructofuranose 6-phosphate(2-) ⇌ alpha-D-glucose 6-phosphate(2-) | intracellular | 5.3.1.9 | ABSDF0081 or MetaCyc_GCL9_3411_MONOMER | -
alpha-D-Glucose 1-phosphate 1,6-phosphomutase | alpha-D-glucose 6-phosphate(2-) ⇌ alpha-D-glucose 1-phosphate(2-) | intracellular | 5.4.2.10, 5.4.2.2, 5.4.2.5, 5.4.2.6, 5.4.2.8 | ABSDF2549 or MetaCyc_GCL9_3284_MONOMER | -
UTP:alpha-D-glucose-1-phosphate uridylyltransferase | H(+) + diphosphate(3-) + UDP-D-glucose(2-) ⇌ H(+) + UTP (3-) + alpha-D-glucose 1-phosphate(2-) | intracellular | 2.7.7.9 | ABSDF0079 or MetaCyc_GCL9_3097_MONOMER | -
UDPglucose:D-glucose-6-phosphate 1-alpha-D-glucosyltransferase | H(+) + UDP + alpha,alpha-trehalose 6-phosphate(2-) ⇌ alpha-D-glucose 6-phosphate(2-) + UDP-D-glucose(2-) | intracellular | 2.4.1.15 | ABSDF2656 or MetaCyc_GCL9_3376_MONOMER | -
UDP-glucose:NAD+ 6-oxidoreductase | H2O + UDP-D-glucose(2-) + 2 NAD(+) ⇌ 3 H(+) + 2 NADH(2-) + UDP-alpha-D-glucuronate(3-) | intracellular | 1.1.1.22 | ABSDF0080 or MetaCyc_GCL9_903_MONOMER | -
UDP-D-glucuronate carboxy-lyase (UDP-D-xylose-forming) | H(+) + UDP-alpha-D-glucuronate(3-) ⇌ CO(2) + UDP-alpha-D-xylose | intracellular | 4.1.1.35 | - | -
Trehalose-6-phosphate phosphohydrolase | H2O + alpha,alpha-trehalose 6-phosphate(2-) ⇌ alpha,alpha-trehalose + phosphate | intracellular | 3.1.3.12 | ABSDF2655 or MetaCyc_GCL9_3377_MONOMER | -
beta-D-Glucose 1-phosphate 1,6-phosphomutase | beta-D-glucose 1-phosphate(2-) ⇌ beta-D-glucose 6-phosphate(2-) | intracellular | 5.4.2.6 | - | -